Cyanoamino acid metabolism - Escherichia coli O78:H11:K80 H10407 (ETEC)
KEGG pathway elh00460
Organism: Escherichia coli O78:H11:K80 H10407 (ETEC) (Prokaryotes > Bacteria > Enterobacteria > Escherichia)
Genes are placed on KEGG's reference pathway by orthology. The organism may not use every step.
Class: Metabolism > Metabolism of other amino acids

## Reactions
L-Aspartate => L-Asparagine. ATP + L-Aspartate + Ammonia <=> AMP + Diphosphate + L-Asparagine (R00483, EC 6.3.1.1). Catalysed by aspartate--ammonia ligase: ETEC_4035.
L-Asparagine => L-Aspartate. L-Asparagine + H2O <=> L-Aspartate + Ammonia (R00485, EC 3.5.1.1). Catalysed by L-asparaginase: ETEC_1799, ETEC_3147; L-asparaginase / beta-aspartyl-peptidase: ETEC_0895.
3-Cyano-L-alanine => gamma-Glutamyl-beta-cyanoalanine. 3-Cyano-L-alanine + L-Glutamate <=> gamma-Glutamyl-beta-cyanoalanine + H2O (R03970, EC 2.3.2.2). Catalysed by gamma-glutamyltranspeptidase / glutathione hydrolase: ETEC_3693.
3-Aminopropiononitrile => gamma-Glutamyl-beta-aminopropiononitrile. 3-Aminopropiononitrile + L-Glutamate <=> gamma-Glutamyl-beta-aminopropiononitrile + H2O (R03971, EC 2.3.2.2). Catalysed by gamma-glutamyltranspeptidase / glutathione hydrolase: ETEC_3693.
Dhurrin => (S)-4-Hydroxymandelonitrile. Dhurrin + H2O <=> (S)-4-Hydroxymandelonitrile + beta-D-Glucose (R10035, EC 3.2.1.21). Catalysed by beta-glucosidase: ETEC_2268.
Glycine <=> L-Serine. 5,10-Methylenetetrahydrofolate + Glycine + H2O <=> Tetrahydrofolate + L-Serine (R00945, EC 2.1.2.1). Catalysed by glycine hydroxymethyltransferase: ETEC_2708.
Prunasin => Mandelonitrile. Prunasin + H2O <=> Mandelonitrile + D-Glucose (R02558, EC 3.2.1.21). Catalysed by beta-glucosidase: ETEC_2268.
Amygdalin => Prunasin. Prunasin + D-Glucose <=> Amygdalin + H2O (R02985, EC 3.2.1.21). Catalysed by beta-glucosidase: ETEC_2268.
Lotaustralin => (2R)-2-Hydroxy-2-methylbutanenitrile. Lotaustralin + H2O <=> (2R)-2-Hydroxy-2-methylbutanenitrile + beta-D-Glucose (R10039, EC 3.2.1.21). Catalysed by beta-glucosidase: ETEC_2268.
Linamarin => Acetone cyanohydrin. Linamarin + H2O <=> Acetone cyanohydrin + beta-D-Glucose (R10040, EC 3.2.1.21). Catalysed by beta-glucosidase: ETEC_2268.
